# Integrated stress response (ISR) signaling pathway - Klebsiella sp. M5al
KEGG pathway klm04156
Organism: Klebsiella sp. M5al (Prokaryotes > Bacteria > Enterobacteria > Klebsiella)
Derived from the reference map by orthology, which does not show that the pathway is active here.
Only part of this genome's gene assignments is listed here.
Class: Cellular Processes > Cell growth and death

[Genes]
  BWI76_02355: molecular chaperone GroEL [K04077; EC 5.6.1.7]
  BWI76_06835: molecular chaperone HtpG [K04079]
  BWI76_17400: gamma-glutamylcyclotransferase [K07232; EC 4.3.2.7]
